AGORA 1.03 Vibrio mimicus MB-451: genome-scale metabolic model of Vibrio mimicus MB-451
AGORA reconstructs the metabolism of human gut microbes semi-automatically (Magnusdottir et al. 2017, PMID 27893703).

The model has 1548 reactions, 1245 metabolites and 1009 genes. Metabolites by compartment: cytosol 1090, extracellular space 155.

Subsystems (reactions, genes):
- Glycerophospholipid metabolism: 181, 25
- Transport, extracellular: 178, 142
- Exchange/demand reaction: 164, 105
- Fatty acid synthesis: 126, 12
- Nucleotide interconversion: 78, 50
- Glycolysis/gluconeogenesis: 35, 40
- Arginine and proline metabolism: 32, 31
- Lipopolysaccharide biosynthesis: 30, 18
- Folate metabolism: 29, 22
- Valine, leucine, and isoleucine metabolism: 28, 24
- Ubiquinone and other terpenoid-quinone biosynthesis: 28, 24
- Cell wall biosynthesis: 26, 21
- Pyrimidine synthesis: 25, 20
- Methionine and cysteine metabolism: 24, 27
- Citric acid cycle: 23, 35
- Pyruvate metabolism: 22, 27
- Glycine, serine, alanine, and threonine metabolism: 22, 30
- NAD metabolism: 21, 22
- Pentose phosphate pathway: 21, 20
- Vitamin B12 metabolism: 19, 16
- Aminosugar metabolism: 18, 24
- Peptide metabolism: 18, 6
- Biotin metabolism: 17, 14
- Histidine metabolism: 17, 19
- Phenylalanine metabolism: 16, 21
- Tyrosine metabolism: 15, 16
- Vitamin B2 metabolism: 15, 18
- Propanoate metabolism: 14, 21
- Vitamin B6 metabolism: 14, 16
- Tryptophan metabolism: 14, 12
- Terpenoid backbone biosynthesis: 14, 8
- CoA synthesis: 13, 12
- Purine synthesis: 13, 14
- Starch and sucrose metabolism: 13, 9
- Fructose and mannose metabolism: 13, 11
- Pentose and glucuronate interconversions: 12, 14
- Alanine and aspartate metabolism: 12, 17
- Pyrimidine catabolism: 12, 11
- Reactions with no subsystem: 11, 18
- Glyoxylate and dicarboxylate metabolism: 10, 11
- Purine catabolism: 10, 10
- Glutamate metabolism: 10, 15
- Fatty acid oxidation: 9, 7
- Thiamine metabolism: 9, 8
- Nitrogen metabolism: 9, 17
- Glutathione metabolism: 8, 12
- Lysine metabolism: 8, 8
- Heme synthesis: 8, 7
- Galactose metabolism: 8, 11
- Unassigned: 7, 13
- Urea cycle: 6, 7
- Sulfur metabolism: 5, 6
- Plant polysaccharide degradation: 5, 2
- beta-Alanine metabolism: 4, 4
- Nucleotide salvage pathway: 4, 4
- Oxidative phosphorylation: 4, 11
- Tetrahydrobiopterin metabolism: 4, 3
- Cholesterol metabolism: 4, 3
- Butanoate metabolism: 3, 7
- Miscellaneous: 3, 4
- Inositol phosphate metabolism: 3, 1
- ROS detoxification: 3, 6
- Nucleotide sugar metabolism: 2, 0
- tRNA Charging: 2, 2
- Squalene and cholesterol synthesis: 2, 2
- CoA catabolism: 2, 2
- Others: 2, 4
- Aminobenzoate degradation: 1, 1
- Phosphonate and phosphinate metabolism: 1, 1
- Ascorbate and aldarate metabolism: 1, 1
- Biosynthesis of siderophore group nonribosomal peptides: 1, 2
- Aminophosphonate metabolism: 1, 1
- Vitamin A metabolism: 1, 2
- Lipoate metabolism: 1, 1
- Carbon fixation in photosynthetic organisms: 1, 1
- Selenoamino acid metabolism: 1, 2
- Steroid metabolism: 1, 2
- Bile acid synthesis: 1, 2

Biomass reaction biomass314: 0.0030965 10-Formyltetrahydrofolate + 0.0030965 2-Demethylmenaquinone 8 + 0.0030965 5-Methyltetrahydrofolate + 0.0030965 acyl carrier protein + 0.025011 Peptidoglycan polymer (n subunits) + 0.0030965 Adenosylcobalamin + 0.42793 L-alanine + 0.0030965 S-Adenosyl-L-methionine + 0.2467 L-argininium(1+) + 0.20083 L-asparagine + 0.20083 L-aspartate(1-) + 40.1102 ATP + 0.0030965 calcium(2+) + 0.0030965 Chloride + 0.010648 cardiolipin (tetraoctadecanoyl, n-C18:0) + 0.010648 cardiolipin (14-methyl-hexadecanoyl, anteiso-C17) + 0.010648 cardiolipin (15-methyl-hexadecanoyl, iso-C17) + 0.0030965 Coenzyme A + 0.0030965 Co2+ + 0.025011 core oligosaccharide lipid A + 0.084104 CTP + 0.0030965 Cu2+ + 0.076146 L-cysteine + 0.017173 dATP + 0.01487 dCTP + 0.01487 dGTP + DNA replication + 0.017173 dTTP + 0.0030965 Flavin adenine dinucleotide oxidized + 0.0030965 Fe2+ + 0.0030965 Fe3+ + 0.21909 L-glutamine + 0.21909 L-glutamate(1-) + 0.50987 Glycine + 0.0030965 Reduced glutathione + 0.13541 GTP + 35.5403 Water + 0.079264 L-histidine + 0.2418 L-isoleucine + 0.0030965 potassium + 0.37539 L-leucine + 0.28544 L-lysinium(1+) + 0.1278 L-methionine + 0.0030965 magnesium + 0.0030965 Mn2+ + 0.0030965 Menaquinone 8 + 0.0030965 Nicotinamide adenine dinucleotide + 0.0030965 Nicotinamide adenine dinucleotide phosphate + 0.010648 phosphatidylethanolamine (dioctadecanoyl, n-C18:0) + 0.010648 Phosphatidylethanolamine (14-methyl-hexadecanoyl, anteiso-C17) + 0.010648 Phosphatidylethanolamine (15-methyl-hexadecanoyl, iso-C17) + 0.010648 Phosphatidylglycerol (dioctadecanoyl, n-C18:0) + 0.010648 Phosphatidylglycerol (14-methyl-hexadecanoyl, anteiso-C17) + 0.010648 Phosphatidylglycerol (15-methyl-hexadecanoyl, iso-C17) + 0.15452 L-phenylalanine + 0.0030965 Protoheme + 0.18435 L-proline + Protein biosynthesis + 0.0030965 Putrescine + 0.0030965 Pyridoxal 5-phosphate + 0.0030965 Ubiquinone-8 + 0.0030965 Riboflavin + RNA transcription + 0.17946 L-serine + 0.0030965 Siroheme + 0.0030965 sulfate + 0.0030965 Spermidine + 0.0030965 5,6,7,8-Tetrahydrofolate + 0.0030965 Thiamine diphosphate + 0.21107 L-threonine + 0.047202 L-tryptophan + 0.12068 L-tyrosine + 0.025011 Undecaprenyl diphosphate + 0.090832 UTP + 0.35223 L-valine + 0.0030965 Zinc => 0.025011 Peptidoglycan polymer (n-1 subunits) + 40 ADP + 0.0030965 apoprotein + Produced biomass + 0.0030965 Cobinamide + 0.0030965 5,6-Dimethylbenzimidazole + 40 proton + 39.9969 hydrogenphosphate + 0.4846 Diphosphate